Path2Models BMID000000140725: Fatty acid degradation
Organism: Rickettsia typhi (strain ATCC VR-144 / Wilmington)
19 reactions and 3 genes.
The model assigns no subsystems; reactions are grouped by the KEGG pathway of their KEGG reaction, so a group may be only a fragment of its pathway. Arrows are two-way because the pipeline did not curate directions.

- H(+) + NADH(2-) + acetoacetyl-CoA(4-) <-> (S)-3-hydroxybutanoyl-CoA(4-) + NAD(+) in the intracellular. (S)-3-Hydroxybutanoyl-CoA:NAD+ oxidoreductase (EC 1.1.1.157, 1.1.1.211, 1.1.1.35), encoded by RT0547. KEGG R01975.
- H2O + crotonoyl-CoA(4-) <-> (S)-3-hydroxybutanoyl-CoA(4-) in the intracellular. (S)-3-Hydroxybutanoyl-CoA hydro-lyase (EC 4.2.1.-, 4.2.1.116, 4.2.1.17, 4.2.1.55), encoded by RT0547. KEGG R03026.
- (R)-3-hydroxybutanoyl-CoA(4-) <-> (S)-3-hydroxybutanoyl-CoA(4-) in the intracellular. (S)-3-Hydroxybutanoyl-CoA 3-epimerase (EC 5.1.2.3), encoded by RT0547. KEGG R03276.
- H(+) + NADH(2-) + 3-oxohexanoyl-CoA <-> (S)-3-hydroxyhexanoyl-CoA + NAD(+) in the intracellular. (S)-hydroxyhexanoyl-CoA:NAD+ oxidoreductase (EC 1.1.1.211, 1.1.1.35), encoded by RT0547. KEGG R04748.
- H2O + trans-hex-2-enoyl-CoA <-> (S)-3-hydroxyhexanoyl-CoA in the intracellular. (S)-Hydroxyhexanoyl-CoA hydro-lyase (EC 4.2.1.-, 4.2.1.17, 4.2.1.74), encoded by RT0547. KEGG R04749.
- H(+) + NADH(2-) + 3-oxooctanoyl-CoA <-> (S)-3-hydroxyoctanoyl-CoA + NAD(+) in the intracellular. (S)-hydroxyoctanoyl-CoA:NAD+ oxidoreductase (EC 1.1.1.211, 1.1.1.35), encoded by RT0547. KEGG R04745.
- H2O + trans-oct-2-enoyl-CoA <-> (S)-3-hydroxyoctanoyl-CoA in the intracellular. (S)-Hydroxyoctanoyl-CoA hydro-lyase (EC 4.2.1.17, 4.2.1.74), encoded by RT0547. KEGG R04746.
- H(+) + NADH(2-) + 3-oxodecanoyl-CoA <-> (S)-3-hydroxydecanoyl-CoA + NAD(+) in the intracellular. (S)-hydroxydecanoyl-CoA:NAD+ oxidoreductase (EC 1.1.1.211, 1.1.1.35), encoded by RT0547. KEGG R04743.
- H2O + trans-dec-2-enoyl-CoA <-> (S)-3-hydroxydecanoyl-CoA in the intracellular. (S)-Hydroxydecanoyl-CoA hydro-lyase (EC 4.2.1.17, 4.2.1.74), encoded by RT0547. KEGG R04744.
- H(+) + NADH(2-) + 3-oxolauroyl-CoA <-> (S)-3-hydroxylauroyl-CoA + NAD(+) in the intracellular. (S)-3-hydroxydodecanoyl-CoA:NAD+ oxidoreductase (EC 1.1.1.211, 1.1.1.35), encoded by RT0547. KEGG R04741.
- H2O + trans-dodec-2-enoyl-CoA(4-) <-> (S)-3-hydroxylauroyl-CoA in the intracellular. (S)-3-Hydroxydodecanoyl-CoA hydro-lyase (EC 4.2.1.17, 4.2.1.74), encoded by RT0547. KEGG R04170.
- H(+) + NADH(2-) + 3-oxotetradecanoyl-CoA <-> (S)-3-hydroxytetradecanoyl-CoA + NAD(+) in the intracellular. (S)-3-Hydroxytetradecanoyl-CoA:NAD+ oxidoreductase (EC 1.1.1.211, 1.1.1.35), encoded by RT0547. KEGG R04739.
- H2O + trans-tetradec-2-enoyl-CoA <-> (S)-3-hydroxytetradecanoyl-CoA in the intracellular. (S)-3-Hydroxytetradecanoyl-CoA hydro-lyase (EC 4.2.1.17, 4.2.1.74), encoded by RT0547. KEGG R04740.
- H(+) + NADH(2-) + 3-oxopalmitoyl-CoA(4-) <-> NAD(+) + (S)-3-hydroxypalmitoyl-CoA in the intracellular. (S)-3-Hydroxyhexadecanoyl-CoA:NAD+ oxidoreductase (EC 1.1.1.211, 1.1.1.35), encoded by RT0547. KEGG R04737.
- H2O + (E)-hexadec-2-enoyl-CoA <-> (S)-3-hydroxypalmitoyl-CoA in the intracellular. (S)-3-Hydroxyhexadecanoyl-CoA hydro-lyase (EC 4.2.1.17, 4.2.1.74), encoded by RT0547. KEGG R04738.
- ATP + oleate + holo-[acyl-carrier protein] <-> diphosphate(3-) + AMP + acyl-[acyl-carrier protein] in the intracellular. Long-chain-fatty-acid:[acyl-carrier-protein] ligase (AMP-forming) (EC 6.2.1.20), encoded by RT0611. KEGG R01406.
- trans,cis-Lauro-2,6-dienoyl-CoA <-> cis,cis-3,6-Dodecadienoyl-CoA in the intracellular. cis,cis-3,6-Dodecadienoyl-CoA delta3-cis-delta2-trans-isomerase (EC 5.3.3.8), encoded by RT0547. KEGG R04756.
- CoA + 3-oxohexanoyl-CoA <-> acetyl-CoA(4-) + butanoyl-CoA in the intracellular. butanoyl-CoA:acetyl-CoA C-butanoyltransferase (EC 2.3.1.155, 2.3.1.16, 2.3.1.9), encoded by RT0722. KEGG R01177.
- CoA + acetoacetyl-CoA(4-) <-> 2 acetyl-CoA(4-) in the intracellular. Acetyl-CoA:acetyl-CoA C-acetyltransferase (EC 2.3.1.16, 2.3.1.9), encoded by RT0722. KEGG R00238.